One subsystem of Path2Models BMID000000141361, a genome-scale metabolic model of Escherichia fergusonii (strain ATCC 35469 / DSM 13698 / CDC 0568-73): 2 reactions and 6 genes.
The model assigns no subsystems; reactions are grouped by the KEGG pathway of their KEGG reaction, so a group may be only a fragment of its pathway. Arrows are two-way because the pipeline did not curate directions.

- 2-oxoglutarate + L-tyrosine zwitterion <=> 3-(4-hydroxyphenyl)pyruvate + L-glutamate in the intracellular. L-tyrosine:2-oxoglutarate aminotransferase (EC 2.6.1.1, 2.6.1.5, 2.6.1.57, 2.6.1.9), encoded by EFER_1072 or EFER_2104 or EFER_4146 or MetaCyc_GJJM_4136_MONOMER.
- prephenate + NAD(+) <=> NADH(2-) + CO(2) + 3-(4-hydroxyphenyl)pyruvate in the intracellular. Prephenate:NAD+ oxidoreductase(decarboxylating) (EC 1.3.1.12, 1.3.1.43, 1.3.1.52), encoded by EFER_0469 or MetaCyc_GJJM_466_MONOMER.

Subsystem: Novobiocin biosynthesis